Hyphomicrobium-nitrativorans (paromita98/RECONSTRUCTION-OF-GENOME-SCALE-METABOLIC-MODEL): flavin biosynthesis II (archaea)
Organism: Hyphomicrobium nitrativorans
7 reactions and 1 gene.

reaction | equation | compartment | EC | gene rule | PMID
rxn00122_c0: ATP:FMN adenylyltransferase | ATP + FMN ⇌ PPi + FAD | cytosol | 2.7.7.2 | - | -
rxn02475_c0: 2,5-Diamino-6-hydroxy-4-(5-phosphoribosylamino)-pyrimidine 2-aminohydrolase | H+ + H2O + 2,5-Diamino-6-(5'-phosphoribosylamino)-4-pyrimidineone → NH3 + 5-Amino-6--5-phosphoribosylaminouracil | cytosol | 3.5.4.26 | - | -
rxn05040_c0: D-ribulose 5-phosphate formate-lyase (L-3,4-dihydroxybutan-2-one 4-phosphate-forming) | D-Ribulose5-phosphate → H+ + Formate + 3-4-dihydroxy-2-butanone4-phosphate | cytosol | 4.1.99.12 | NC_022997_1_1941633_1942739 | -
rxn03080_c0: 5-amino-6-(D-ribitylamino)uracil butanedionetransferase | 4--1-D-Ribitylamino-5-aminouracil + 3-4-dihydroxy-2-butanone4-phosphate ⇌ H+ + 2 H2O + 6-7-Dimethyl-8--1-D-ribityllumazine + Phosphate | cytosol | 2.5.1.78 | - | -
rxn00048_c0: 6,7-Dimethyl-8-(1-D-ribityl)lumazine:6,7-dimethyl-8-(1-D-ribityl)lumazine 2,3-butanediyltransferase | H+ + 2 6-7-Dimethyl-8--1-D-ribityllumazine → Riboflavin + 4--1-D-Ribitylamino-5-aminouracil | cytosol | 2.5.1.9 | - | -
rxn10506_c0: 2,5-diamino-6-ribitylamino-4(3H)-pyrimidinone 5'-phosphate deaminase | H+ + H2O + 2,5-diamino-6-ribitylamino-4(3H)-pyrimidinone 5'-phosphate → NH3 + 5-Amino-6--5-phosphoribitylaminouracil | cytosol | 3.5.4.26 | - | -
rxn05039_c0: pyrimidine phosphatase | H2O + 5-Amino-6--5-phosphoribitylaminouracil → 4--1-D-Ribitylamino-5-aminouracil + Phosphate | cytosol | 3.1.3.104 | - | -